# Cardiolipin Biosynthesis CL(16:0/17:0/17:0/23:0) (SMP0664304)

Organism: Rattus norvegicus
Category: Metabolite Pathway / Metabolic
Propagated by homology from SMP0223791

## Description
Cardiolipin (CL) is an important component of the inner mitochondrial membrane where it constitutes about 20% of the total lipid composition. It is essential for the optimal function of numerous enzymes that are involved in mitochondrial energy metabolism (Wikipedia). Cardiolipin biosynthesis occurs mainly in the mitochondria, but there also exists an alternative synthesis route for CDP-diacylglycerol that takes place in the endoplasmic reticulum. This second route may supplement this pathway. All membrane-localized enzymes are coloured dark green in the image. First, dihydroxyacetone phosphate (or glycerone phosphate) from glycolysis is used by the cytosolic enzyme glycerol-3-phosphate dehydrogenase [NAD(+)] to synthesize sn-glycerol 3-phosphate. Second, the mitochondrial outer membrane enzyme glycerol-3-phosphate acyltransferase esterifies an acyl-group to the sn-1 position of sn-glycerol 3-phosphate to form 1-acyl-sn-glycerol 3-phosphate (lysophosphatidic acid or LPA). Third, the enzyme 1-acyl-sn-glycerol-3-phosphate acyltransferase converts LPA into phosphatidic acid (PA or 1,2-diacyl-sn-glycerol 3-phosphate) by esterifying an acyl-group to the sn-2 position of the glycerol backbone. PA is then transferred to the inner mitochondrial membrane to continue cardiolipin synthesis. Fourth, magnesium-dependent phosphatidate cytidylyltransferase catalyzes the conversion of PA into CDP-diacylglycerol. Fifth, CDP-diacylglycerol--glycerol-3-phosphate 3-phosphatidyltransferase synthesizes phosphatidylglycerophosphate (PGP). Sixth, phosphatidylglycerophosphatase and protein-tyrosine phosphatase dephosphorylates PGP to form phosphatidylglycerol (PG). Last, cardiolipin synthase catalyzes the synthesis of cardiolipin by transferring a phosphatidyl group from a second CDP-diacylglycerol to PG. It requires a divalent metal cation cofactor.